One subsystem of kegg_model (ArnaudBelcour/kegg2bipartitegraph), a genome-scale metabolic model of an organism or community that the file does not name: 52 reactions and 33 genes.

1. rxn12028
   Irinotecan + H2O => SN-38 + 1,4'-Bipiperidine-1'-carboxylic acid  (cytosol)
   Genes: K01044 or K03927

2. rxn11787
   SN-38 + UDP-glucuronate => SN38 glucuronide + UDP  (cytosol)
   Genes: K00699

3. SN38 glucuronide glucuronosohydrolase
   SN38 glucuronide + H2O => SN-38 + D-Glucuronate  (cytosol)
   Genes: K01195

4. R11890
   Carmofur => 5-FU  (cytosol)

5. 5-fluorouridine:phosphate alpha-D-ribosyltransferase
   5-FU + alpha-D-Ribose 1-phosphate => 5-Fluorouridine + Orthophosphate  (cytosol)
   Genes: K00757

6. ATP:5-fluorouridine 5'-phosphotransferase
   5-Fluorouridine + ATP => 5-Fluorouridine monophosphate + ADP  (cytosol)
   Genes: K00876

7. ATP:5-fluorouridine-monophosphate phosphotransferase
   ATP + 5-Fluorouridine monophosphate => ADP + 5-Fluorouridine diphosphate  (cytosol)
   Genes: K13800

8. ATP:5-fluorouridine-diphosphate phosphotransferase
   ATP + 5-Fluorouridine diphosphate => ADP + 5-Fluorouridine triphosphate  (cytosol)
   Genes: K00940

9. 5-fluorodeoxyuridine:phosphate deoxy-alpha-D-ribosyltransferase
   5-FU + 2-Deoxy-D-ribose 1-phosphate => 5-Fluorodeoxyuridine + Orthophosphate  (cytosol)
   Genes: K00758

10. ATP:5-fluorodeoxyuridine 5'-phosphotransferase
   5-Fluorodeoxyuridine + ATP => 5-Fluorodeoxyuridine monophosphate + ADP  (cytosol)
   Genes: K00857

11. ATP:5-fluorodeoxyuridine-monophosphate phosphotransferase
   ATP + 5-Fluorodeoxyuridine monophosphate => ADP + 5-Fluorodeoxyuridine diphosphate  (cytosol)
   Genes: K13800

12. 5-fluorodeoxyuridine-diphosphate:thioredoxin-disulfide 2'-oxidoreductase
   5-Fluorodeoxyuridine diphosphate + Thioredoxin disulfide + H2O => 5-Fluorouridine diphosphate + Thioredoxin  (cytosol)
   Genes: K10807 or K10808

13. ATP:5-fluorodeoxyuridine-diphosphate phosphotransferase
   ATP + 5-Fluorodeoxyuridine diphosphate => ADP + 5-Fluorodeoxyuridine triphosphate  (cytosol)
   Genes: K00940

14. 5-fluorodeoxyuridine-triphosphate diphosphohydrolase
   5-Fluorodeoxyuridine triphosphate + H2O => 5-Fluorodeoxyuridine monophosphate + Diphosphate  (cytosol)
   Genes: K01520

15. 5,6-dihydro-5-fluorouracil:NADP+ 5-oxidoreductase
   5-FU + NADPH + H+ => 5,6-Dihydro-5-fluorouracil + NADP+  (cytosol)
   Genes: K00207

16. 5,6-dihydro-5-fluorouracil amidohydrolase
   5,6-Dihydro-5-fluorouracil + H2O => alpha-Fluoro-beta-ureidopropionic acid  (cytosol)
   Genes: K01464

17. alpha-fluoro-beta-ureidopropionic acid amidohydrolase
   alpha-Fluoro-beta-ureidopropionic acid + H2O => alpha-Fluoro-beta-alanine + CO2 + Ammonia  (cytosol)
   Genes: K01431

18. 5-fluorouridine monophosphate:diphosphate phospho-alpha-D-ribosyl-transferase
   5-FU + 5-Phospho-alpha-D-ribose 1-diphosphate => 5-Fluorouridine monophosphate + Diphosphate  (cytosol)
   Genes: K13421

19. rxn11781
   Isoniazid + Pyruvate => Isoniazid pyruvate + H2O  (cytosol)

20. capecitabine hydrolase
   Capecitabine + H2O => 5'-Deoxy-5-fluorocytidine + 1-Pentanol + CO2  (cytosol)
   Genes: K01044 or K03927

21. 5'-deoxy-5-fluorocytidine aminohydrolase
   5'-Deoxy-5-fluorocytidine + H2O => 5'-Deoxy-5-fluorouridine + Ammonia  (cytosol)
   Genes: K01489 or K28865

22. 5'-deoxy-5-fluorouridine:phosphate deoxy-alpha-D-ribosyltransferase
   5'-Deoxy-5-fluorouridine + Orthophosphate => 5-FU + 5-Deoxyribose-1-phosphate  (cytosol)
   Genes: K00758

23. 6-thioguanosine monophosphate:diphosphate phospho-D-ribosyltransferase
   Thioguanine + 5-Phospho-alpha-D-ribose 1-diphosphate => 6-Thioguanosine monophosphate + Diphosphate  (cytosol)
   Genes: K00760

24. S-adenosyl-L-methionine:6-thioguanosine monophosphate S-methyltransferase
   6-Thioguanosine monophosphate + S-Adenosyl-L-methionine => 6-Methylthioguanosine monophosphate + S-Adenosyl-L-homocysteine  (cytosol)
   Genes: K00569

25. rxn11762
   Azathioprine => 6-Mercaptopurine + 1-Methyl-4-nitroimidazole  (cytosol)

26. S-adenosyl-L-methionine:6-mercaptopurin S-methyltransferase
   6-Mercaptopurine + S-Adenosyl-L-methionine => 6-Methylmercaptopurine + S-Adenosyl-L-homocysteine  (cytosol)
   Genes: K00569

27. 6-methylthiopurine 5'-monophosphate ribonucleotide:diphosphate phospho-D-ribosyltransferase
   6-Methylmercaptopurine + 5-Phospho-alpha-D-ribose 1-diphosphate => 6-Methylthiopurine 5'-monophosphate ribonucleotide + Diphosphate  (cytosol)
   Genes: K00760

28. 6-mercaptopurin:oxygen oxidoreductase
   6-Mercaptopurine + 2 H2O + 2 Oxygen => 6-Thiourate + 2 Hydrogen peroxide  (cytosol)
   Genes: K00106

29. 6-thioinosine 5'-monophosphate:diphosphate phospho-D-ribosyltransferase
   6-Mercaptopurine + 5-Phospho-alpha-D-ribose 1-diphosphate => 6-Thioinosine-5'-monophosphate + Diphosphate  (cytosol)
   Genes: K00760

30. 6-thioinosine 5'-monophosphate:NAD+ oxidoreductase
   6-Thioinosine-5'-monophosphate + NAD+ + H2O => 6-Thioxanthine 5'-monophosphate + NADH + H+  (cytosol)
   Genes: K00088

31. 6-thioxanthine 5'-monophosphate:L-glutamine amido-ligase (AMP-forming)
   6-Thioxanthine 5'-monophosphate + ATP + L-Glutamine + H2O => 6-Thioguanosine monophosphate + AMP + Diphosphate + L-Glutamate  (cytosol)
   Genes: K01951

32. S-adenosyl-L-methionine:6-thioinosine 5'-monophosphate S-methyltransferase
   6-Thioinosine-5'-monophosphate + S-Adenosyl-L-methionine => 6-Methylthiopurine 5'-monophosphate ribonucleotide + S-Adenosyl-L-homocysteine  (cytosol)
   Genes: K00569

33. rxn12025
   6-Thioinosine-5'-monophosphate + ATP => 6-Mercaptopurine ribonucleoside 5'-diphosphate + ADP  (cytosol)

34. rxn12026
   6-Mercaptopurine ribonucleoside 5'-diphosphate + ATP => 6-Mercaptopurine ribonucleoside triphosphate + ADP  (cytosol)

35. inosine triphosphate pyrophosphatase
   6-Mercaptopurine ribonucleoside triphosphate + H2O => 6-Thioinosine-5'-monophosphate + Diphosphate  (cytosol)
   Genes: K01519

36. rxn11782
   Isoniazid + 2-Oxoglutarate => Isoniazid alpha-ketoglutaric acid + H2O  (cytosol)

37. rxn12024
   Tegafur + [Reduced NADPH---hemoprotein reductase] + Oxygen => 5-FU + Succinic aldehyde + [Oxidized NADPH---hemoprotein reductase] + H2O  (cytosol)
   Genes: K17683

38. isoniazid:hydrogen-peroxide oxidoreductase
   Isoniazid + Hydrogen peroxide => Isonicotinoyl radical + Diimine + 2 H2O  (cytosol)
   Genes: K03782 or K10789

39. R11909
   Isonicotinoyl radical + NADP+ => Isonicotinoyl-NADP adduct  (cytosol)

40. R11907
   Isonicotinoyl radical + NAD+ => Isonicotinoyl-NAD adduct  (cytosol)

41. acetyl-CoA: isoniazid N-acetyltransferase
   Acetyl-CoA + Isoniazid => CoA + N-Acetylisoniazid  (cytosol)
   Genes: K00622

42. N-acetylisoniazid amidohydrolase
   N-Acetylisoniazid + H2O => Acetylhydrazine + Isonicotinic acid  (cytosol)
   Genes: K01044

43. rxn11780
   Isonicotinic acid + Glycine => Isonicotinylglycine  (cytosol)

44. acetylhydrazine amidohydrolase
   Acetylhydrazine + H2O => Hydrazine + Acetate  (cytosol)

45. acetyl-CoA:hydrazine N-acetyltransferase
   Acetyl-CoA + Hydrazine => CoA + Acetylhydrazine  (cytosol)
   Genes: K00622

46. acetyl-CoA:acetylhydrazine N-acetyltransferase
   Acetyl-CoA + Acetylhydrazine => CoA + N,N'-Diacetylhydrazine  (cytosol)
   Genes: K00622

47. acetylhydrazine,NADPH:oxygen oxidoreductase
   Acetylhydrazine + NADPH + H+ + Oxygen => Hepatotoxins + NADP+ + H2O  (cytosol)
   Genes: K07415

48. R11905
   Hepatotoxins + Glutathione => R-S-Glutathione  (cytosol)
   Genes: K00799 or K23790

49. rxn12029
   Irinotecan + 2 [Reduced NADPH---hemoprotein reductase] + 2 Oxygen => NPC + Glutaral + 2 [Oxidized NADPH---hemoprotein reductase] + 2 H2O  (cytosol)
   Genes: K17689

50. rxn12030
   NPC + H2O => SN-38 + 4-Amino-1-piperidinecarboxylic acid  (cytosol)
   Genes: K01044 or K03927

51. rxn11784
   Irinotecan => APC  (cytosol)
   Genes: K17689

52. isoniazid amidohydrolase
   Isoniazid + H2O => Isonicotinic acid + Hydrazine  (cytosol)
   Genes: K01044

Genes: K00757, K01195, K00699, K00622, K00758, K01951, K10807, K10808, K01044, K03927, K00569, K00876, K01520, K00760, K00106, K00088, K00940, K07415, K17683, K13800, K01489, K28865, K00207, K01519, K13421, K03782, K10789, K01464, K17689, K01431, K00799, K23790, K00857

Subsystem: Drug metabolism - other enzymes